1121364.3 (emmamglass/ProbioticsAndWomensHealth): Porphyrin and chlorophyll metabolism
Organism: Corynebacterium massiliense DSM 45435
24 reactions and 29 genes.
The model file names no subsystems; reactions are grouped by the subsystem or pathway that their identifiers have in BiGG, VMH, KEGG or MetaCyc, so a group may be only a fragment of its pathway.
The model names genes by KEGG entries, such as tpz:Tph_c05300. These are probably homologs, not this organism's own genes.

reaction | equation | compartment | EC | gene rule | PMID
rxn03540_c: adenosylcobyric acid synthase (glutamine-hydrolysing) | Adenosyl cobyrinate diamide + 4 H2O + 4 ATP + 4 L-Glutamine <-> Adenosylcobyric acid + 4 ADP + 4 Phosphate + 4 L-Glutamate + 4 H+ | cytosol | 6.3.5.10 | tpz:Tph_c05300 | -
rxn31826_c: Ferroxidase, Iron Ii:Oxygen Oxidoreductase | O2 + 4 H+ + 4 Fe2+ <-> 4 fe3 + 2 H2O | cytosol | 1.16.3.1 | ckp:ckrop_1938 or nod:FOH10_31035 | -
rxn03534_c: Precorrin 5 <=> Precorrin 6X | Precorrin 5 + H2O + S-Adenosyl-L-methionine <-> Precorrin 6A + S-Adenosyl-homocysteine + Acetate + 2 H+ | cytosol | 2.1.1.152 | mbry:B1812_16085 | -
rxn35413_c: Uroporphyrinogen Methyltransferase | UroporphyrinogenIII + 2 S-Adenosyl-L-methionine <-> 2 S-Adenosyl-homocysteine + H+ + Precorrin 2 | cytosol | 2.1.1.107 | koc:AB185_12870 or cee:CENDO_02875 or camg:CAMM_02025 | -
rxn38512_c: Magnesium Protoporphyrin Ix Methyltransferase | S-Adenosyl-L-methionine + H+ + Mg-protoporphyrin IX <-> Mg-Protoporphyrin IX 13-monomethyl ester + S-Adenosyl-homocysteine | cytosol | 2.1.1.11 | dsh:Dshi_3538 | -
rxn07587_c: S-Adenosyl-L-Methionine:Cobalt-Precorrin-5B (C1)-Methyltransferase | Cobalt-precorrin 5B + S-Adenosyl-L-methionine <-> Cobalt-precorrin 6 + S-Adenosyl-homocysteine + H+ | cytosol | 2.1.1.195 | fpr:FP2_02770 or pth:PTH_0951 | -
rxn02774_c: S-Adenosyl-L-methionine:uroporphyrin-III C-methyltransferase | Precorrin 2 + NAD <-> NADH + 2 H+ + Sirohydrochlorin | cytosol | 1.3.1.76 | koc:AB185_12870 | -
rxn37661_c: Anaerobic Cobalt Chelatase | Co2+ + Sirohydrochlorin <-> Cobalt-precorrin 2 + 2 H+ | cytosol | 4.99.1.3 | kal:KALB_1452 or chn:A605_12785 | -
rxn28987_c: Sirohydrochlorin Ferrochelatase | Sirohydrochlorin + Fe2+ <-> Siroheme + 2 H+ | cytosol | 4.99.1.4 | koc:AB185_12870 | -
rxn38136_c: (S)-4-Amino-5-oxopentanoate 4,5-aminomutase | L-Glutamate1-semialdehyde <-> 5-Aminolevulinate | cytosol | 5.4.3.8 | csx:CSING_01815 | -
rxn28081_c: 5-Aminolevulinate hydro-lyase(adding 5-aminolevulinate and | 2 5-Aminolevulinate -> Porphobilinogen + 2 H2O + H+ | cytosol | 4.2.1.24 | csp:WM42_1055 | -
rxn30743_c: (4-[2-carboxyethyl]-3-[carboxymethyl]pyrrol-2-yl)methyltransferase (hydrolysing) | H2O + 4 Porphobilinogen -> Hydroxymethylbilane + 4 NH3 | cytosol | 2.5.1.61, 4.3.1.8 | ccj:UL81_01320 | -
rxn31104_c: Hydroxymethylbilane hydro-lyase(cyclizing) | Hydroxymethylbilane <-> H2O + UroporphyrinogenIII | cytosol | 4.2.1.75 | camg:CAMM_02025 | -
rxn27432_c: Uroporphyrinogen Iii Decarboxylase | 4 H+ + UroporphyrinogenIII -> 4 CO2 + CoproporphyrinogenIII | cytosol | 4.1.1.37 | ccg:CCASEI_02345 | -
rxn32318_c: Coproporphyrinogen-Iii:S-Adenosyl-L-Methionine Oxidoreductase(Decarboxylating) | CoproporphyrinogenIII + 2 S-Adenosyl-L-methionine <-> 2 CO2 + 2 L-Methionine + ProtoporphyrinogenIX + 2 5'-Deoxyadenosine | cytosol | 1.3.98.3, 1.3.99.22 | tro:trd_1436 | -
rxn31241_c: Protoporphyrinogen Oxidase (Ppox) | 2 ProtoporphyrinogenIX + 3 O2 <-> 6 H2O + 2 Protoporphyrin | cytosol | 1.3.3.4 | lxx:Lxx01060 or csta:CSTAT_02010 | -
rxn30378_c: FCLT | Protoporphyrin + Fe2+ <-> Heme + 2 H+ | cytosol | 4.99.1.1 | cmin:NCTC10288_01287 or amy:ADJ76_01665 | -
rxn38143_c: Heme O Biosynthesis | Farnesyldiphosphate + H2O + Heme <-> hemeO + PPi + H+ | cytosol | 2.5.1.- | cmin:NCTC10288_01316 | -
rxn38539_c: Magnesium-protoporphyrin IX chelatase | Mg + H2O + ATP + Protoporphyrin <-> Mg-protoporphyrin IX + ADP + Phosphate + 3 H+ | cytosol | 6.6.1.1 | mka:MK0192 | -
rxn38087_c: CobT | Dimethylbenzimidazole + Nicotinate ribonucleotide <-> alpha-Ribazole 5'-phosphate + H+ + Niacin | cytosol | 2.4.2.21 | bpl:BURPS1106A_1037 or cee:CENDO_07810 or bpsa:BBU_1201 | -
rxn03150_c: alpha-ribazole 5-phosphate phosphatase | H2O + alpha-Ribazole 5'-phosphate -> alpha-Ribazole + Phosphate | cytosol | 3.1.3.73 | cee:CENDO_08095 | -
rxn01724_c: Bilirubin:oxygen oxidoreductase | 2 Bilirubin + O2 -> 2 Biliverdin + 2 H2O | cytosol | 1.3.3.5 | pue:FV140_01735 | -
rxn35415_c: RXN-10642 | UroporphyrinogenI + 4 H+ -> CoproporphyrinogenI + 4 CO2 | cytosol | 4.1.1.37 | ccg:CCASEI_02345 | -
rxn03532_c: precorrin-3A,NADH:oxygen oxidoreductase (20-hydroxylating) | Precorrin 3A + NADH + O2 + 2 H+ <-> Precorrin 3B + H2O + NAD | cytosol | 1.14.13.83 | csp:WM42_0083 | -

Genes: cmin:NCTC10288_01287, amy:ADJ76_01665, tpz:Tph_c05300, kal:KALB_1452, chn:A605_12785, ckp:ckrop_1938, nod:FOH10_31035, mbry:B1812_16085, csx:CSING_01815, koc:AB185_12870, cee:CENDO_02875, camg:CAMM_02025, lxx:Lxx01060, csta:CSTAT_02010, mka:MK0192, csp:WM42_1055, bpl:BURPS1106A_1037, cee:CENDO_07810, bpsa:BBU_1201, cmin:NCTC10288_01316, cee:CENDO_08095, ccj:UL81_01320, pue:FV140_01735, tro:trd_1436, ccg:CCASEI_02345, dsh:Dshi_3538, fpr:FP2_02770, pth:PTH_0951, csp:WM42_0083